Starch and Sucrose Metabolism (SMP0443304)

Organism: Escherichia coli (strain B / BL21-DE3)
Category: Metabolite Pathway / Metabolic
Propagated by homology from SMP0000958

Summary:
The metabolism of starch and sucrose begins with D-fructose interacting with a D-glucose in a reversible reaction through a maltodextrin glucosidase resulting in a water molecule and a sucrose. D-fructose is phosphorylated through an ATP driven fructokinase resulting in the release of an ADP, a hydrogen ion and a Beta-D-fructofuranose 6-phosphate. This compound can also be introduced into the cytoplasm through either a mannose PTS permease or a hexose-6-phosphate:phosphate antiporter. The Beta-D-fructofuranose 6-phosphate is isomerized through a phosphoglucose isomerase resulting in a Beta-D-glucose 6-phosphate. This compound can also be incorporated by glucose PTS permease or a hexose-6-phosphate:phosphate antiporter. The beta-D-glucose 6 phosphate can also be produced by a D-glucose being phosphorylated by an ATP-driven glucokinase resulting in a ADP, a hydrogen ion and a Beta-D-glucose 6 phosphate. The beta-D-glucose can produce alpha-D-glucose-1-phosphate by two methods: 1.-Beta-D-glucose is isomerized into an alpha-D-Glucose 6-phosphate and then interacts in a reversible reaction through a phosphoglucomutase-1 resulting in a alpha-D-glucose-1-phosphate. 2.-Beta-D-glucose interacts with a putative beta-phosphoglucomutase resulting in a Beta-D-glucose 1-phosphate. Beta-D-glucose 1-phosphate can be incorporated into the cytoplasm through a glucose PTS permease. This compound is then isomerized into a Alpha-D-glucose-1-phosphate The beta-D-glucose can cycle back into a D-fructose by first interacting with D-fructose in a reversible reaction through a Polypeptide: predicted glucosyltransferase resulting in the release of a phosphate and a sucrose. The sucrose then interacts in a reversible reaction with a water molecule through a maltodextrin glucosidase resulting in a D-glucose and a D-fructose. Alpha-D-glucose-1-phosphate can produce glycogen in by two different sets of reactions: 1.-Alpha-D-glucose-1-phosphate interacts with a hydrogen ion and an ATP through a glucose-1-phosphate adenylyltransferase resulting in a pyrophosphate and an ADP-glucose. The ADP-glucose then interacts with an amylose through a glycogen synthase resulting in the release of an ADP and an Amylose. The amylose then interacts with 1,4-α-glucan branching enzyme resulting in glycogen 2.- Alpha-D-glucose-1-phosphate interacts with amylose through a maltodextrin phosphorylase resulting in a phosphate and a glycogen. Alpha-D-glucose-1-phosphate can also interacts with UDP-galactose through a galactose-1-phosphate uridylyltransferase resulting in a galactose 1-phosphate and a Uridine diphosphate glucose. The UDP-glucose then interacts with an alpha-D-glucose 6-phosphate through a trehalose-6-phosphate synthase resulting in a uridine 5'-diphosphate, a hydrogen ion and a Trehalose 6- phosphate. The latter compound can also be incorporated into the cytoplasm through a trehalose PTS permease. Trehalose interacts with a water molecule through a trehalose-6-phosphate phosphatase resulting in the release of a phosphate and an alpha,alpha-trehalose.The alpha,alpha-trehalose can also be obtained from glycogen being metabolized through a glycogen debranching enzyme resulting in a the alpha, alpha-trehalose. This compound ca then be hydrated through a cytoplasmic trehalase resulting in the release of an alpha-D-glucose and a beta-d-glucose. Alpha-D-glucose-1-phosphate can be metabolized to produce dTDP-Beta-L-rhamnose. This happens by Alpha-D-glucose-1-phosphate reacting with a dTTP and a hydrogen ion through a dTDP-glucose pyrophosphorylase resulting in the release of a pyrophosphate and a dTDP-alpha-D-glucose. This coumpound in turn reacts with a dTDP-glucose 4,6-dehydratase resulting in the release of a water molecule and a dTDP-4-dehydro-6-deoxy-alpha-D-glucopyranose. The latter compound reacts with a dTDP-4-dehydrorhamnose 3,5-epimerase resulting in the release of a dTDP-4-dehydro-beta-L-rhamnose. This compound in turn gets metabolized by a NADPH dependent dTDP-4-dehydrorhamnose reductase resulting in a release of a NADP and a dTDP-beta-L-rhamnose Glycogen is then metabolized by reacting with a phosphate through a glycogen phosphorylase resulting in a alpha-D-glucose-1-phosphate and a dextrin. The dextrin is then hydrated through a glycogen phosphorylase-limit dextrin α-1,6-glucohydrolase resulting in the release of a debranched limit dextrin and a maltotetraose. This compound can also be incorporated into the cytoplasm through a maltose ABC transporter. The maltotetraose interacts with a phosphate through a maltodextrin phosphorylase releasing a alpha-D-glucose-1-phosphate and a maltotriose. The maltotriose can also be incorporated through a maltose ABC transporter. The maltotriose can then interact with water through a maltodextrin glucosidase resulting in a D-glucose and a D-maltose. D-maltose can also be incorporated through a maltose ABC transporter The D-maltose can then interact with a maltotriose through a amylomaltase resulting in a maltotetraose and a D-glucose. The D-glucose is then phosphorylated through an ATP driven glucokinase resulting in a hydrogen ion, an ADP and a Beta-D-glucose 6-phosphate

References:
PMID 2457575, PMID 2411636, PMID 2960675